KBase model GCF_000009765.2: Streptomycin biosynthesis
Organism: Streptomyces avermitilis MA-4680 = NBRC 14893
6 reactions and 5 genes.
The model file names no subsystems; reactions are grouped by the subsystem or pathway that their identifiers have in BiGG, VMH, KEGG or MetaCyc, so a group may be only a fragment of its pathway.

1. dTTP:alpha-D-glucose-1-phosphate thymidylyltransferase (rxn01675_c0), EC 2.7.7.24
   Glucose-1-phosphate + TTP ⇌ PPi + dTDPglucose  (cytosol)
   Genes: rfbA [SAVERM_RS05225]

2. dTDPglucose 4,6-hydro-lyase (rxn01997_c0), EC 4.2.1.46
   dTDPglucose → H2O + dTDP-4-oxo-6-deoxy-D-glucose  (cytosol)

3. dTDP-4-dehydro-6-deoxy-D-glucose 3,5-epimerase (rxn02000_c0), EC 5.1.3.13
   dTDP-4-oxo-6-deoxy-D-glucose → dTDP-4-oxo-L-rhamnose  (cytosol)

4. dTDP-6-deoxy-L-mannose:NADP+ 4-oxidoreductase (rxn02003_c0), EC 1.1.1.133
   NADPH + H+ + dTDP-4-oxo-L-rhamnose → NADP + dTDP-rhamnose  (cytosol)

5. 1D-myo-Inositol 3-phosphate phosphohydrolase (rxn00883_c0), EC 3.1.3.25
   H2O + Inositol 3-phosphate → Phosphate + L-Inositol  (cytosol)
   Genes: SAVERM_RS12560 and SAVERM_RS02360

6. myo-Inositol:NAD+ 2-oxidoreductase (rxn00879_c0), EC 1.1.1.18
   NAD + L-Inositol ⇌ NADH + H+ + 2-Inosose  (cytosol)
   Genes: SAVERM_RS36750 and SAVERM_RS06640